Pathway: Aminobenzoate degradation - Bacillus sp. OxB-1
KEGG pathway baco00627
Organism: Bacillus sp. OxB-1 (Prokaryotes > Bacteria > Bacilli > Bacillus)
Genes are placed on KEGG's reference pathway by orthology. The organism may not use every step.
Class: Metabolism > Xenobiotics biodegradation and metabolism

Reactions:
  4-Hydroxy-3-methoxy-benzaldehyde => Vanillate. 4-Hydroxy-3-methoxy-benzaldehyde + NAD+ + H2O <=> Vanillate + NADH + H+ (R05699, EC 1.2.1.67). Catalysed by vanillin dehydrogenase: OXB_0406.
  Links Ferulate and Feruloyl-CoA. Ferulate + CoA + ATP <=> Feruloyl-CoA + Products of ATP breakdown (R05744, EC 6.2.1.34). Catalysed by trans-feruloyl-CoA synthase: OXB_2601, OXB_2613.
  Crotonoyl-CoA => (S)-3-Hydroxybutanoyl-CoA. (S)-3-Hydroxybutanoyl-CoA <=> Crotonoyl-CoA + H2O (R03026, EC 4.2.1.17). Catalysed by enoyl-CoA hydratase: OXB_1198.
  Benzamide => Benzoate. Benzamide + H2O <=> Benzoate + Ammonia (R05590, EC 3.5.1.4). Catalysed by amidase: OXB_0769, OXB_1516, OXB_1528.
  3-Hydroxy-5-oxohexanoate => 3-Hydroxy-5-oxohexanoyl-CoA. 3-Hydroxy-5-oxohexanoate + Acetyl-CoA <=> 3-Hydroxy-5-oxohexanoyl-CoA + Acetate (R07832, EC 2.8.3.8). Catalysed by acetate CoA-transferase: OXB_2770.
